679190.3 (emmamglass/bacterialvaginosis_interactions): Lipopolysaccharide biosynthesis
Organism: Hoylesella buccalis ATCC 35310
17 reactions and 14 genes.
The model file names no subsystems; reactions are grouped by the subsystem or pathway that their identifiers have in BiGG, VMH, KEGG or MetaCyc, so a group may be only a fragment of its pathway.
Gene identifiers with a prefix, such as peo:AS203_01225, appear to be sequence matches in KEGG and can belong to other species.

1. Udp-2,3-Diacylglucosamine Pyrophosphatase, EC 3.6.1.54
   UDP-2,3-bis(3-hydroxytetradecanoyl)glucosamine + H2O -> Lipid X + 2 H+ + UMP  (cytosol)
   Genes: peo:AS203_01225

2. Udp-2,3-Bis(3-Hydroxytetradecanoyl)Glucosamine:2,3-Bis-(3-Hydroxytetradecanoyl)-Alpha-D-Glucosaminyl-1-Phosphate 2,3-Bis(3-Hydroxytetradecanoyl)-Glucosaminyltransferase, EC 2.4.1.182
   UDP-2,3-bis(3-hydroxytetradecanoyl)glucosamine + Lipid X <-> Lipid A disaccharide + UDP  (cytosol)
   Genes: peo:AS203_01945 or bacc:BRDCF_p905

3. Lipid-A 4'-Kinase, EC 2.7.1.130
   Lipid A disaccharide + ATP <-> Lipid IV(A) + ADP + H+  (cytosol)
   Genes: peo:AS203_02080

4. Cmp-3-Deoxy-D-Manno-Oct-2-Ulosonate:Lipid Iva 3-Deoxy-D-Manno-Oct-2-Ulosonate Transferase, EC 2.4.99.12
   CMP-KDO + Lipid IV(A) <-> KDO-lipid IV(A) + CMP + H+  (cytosol)
   Genes: poc:NCTC13071_02495

5. Cmp-3-Deoxy-D-Manno-Oct-2-Ulosonate:(Kdo)-Lipid Iva 3-Deoxy-D-Manno-Oct-2-Ulosonate Transferase, EC 2.4.99.13
   KDO-lipid IV(A) + CMP-KDO <-> kdo2-lipid iva + CMP + H+  (cytosol)
   Genes: poc:NCTC13071_02495

6. LAUROYLACYLTRAN-RXN, EC 2.3.1.-, 2.3.1.241
   kdo2-lipid iva + Dodecanoyl-ACP <-> Lauroyl-KDO2-lipid IV(A) + ACP  (cytosol)
   Genes: pit:PIN17_A0664

7. Endotoxin Synthesis (myristoyl transferase), EC 2.3.1.-
   kdo2-lipid a + ACP <-> Lauroyl-KDO2-lipid IV(A) + Myristoyl-ACP  (cytosol)
   Genes: btrh:F543_17070

8. (3R)-3-Hydroxymyristoyl-[Acyl-Carrier Protein]:Udp-3-O-[(3R)-3-Hydroxymyristoyl]-Alpha-D-Glucosamine N-Acetyltransferase, EC 2.3.1.191
   ACP + UDP-2,3-bis(3-hydroxytetradecanoyl)glucosamine <-> UDP-3-O-(beta-hydroxymyristoyl)-D-glucosamine + HMA  (cytosol)
   Genes: pro:HMPREF0669_00494

9. LpxC deacetylase, EC 3.5.1.108
   UDP-3-O-(beta-hydroxymyristoyl)-N-acetylglucosamine + H2O <-> Acetate + UDP-3-O-(beta-hydroxymyristoyl)-D-glucosamine  (cytosol)
   Genes: pdn:HMPREF9137_0004

10. (R)-3-Hydroxytetradecanoly-[Acyl-Carrier-Protein]:Udp-N-Acetyl-Glucosamine 3-O-(3-Hydroxytetradecanoyl)Transferase, EC 2.3.1.129
   UDP-N-acetylglucosamine + H+ + HMA <-> UDP-3-O-(beta-hydroxymyristoyl)-N-acetylglucosamine + ACP  (cytosol)
   Genes: pdt:Prede_2670 or pdt:Prede_0554

11. CTP:3-deoxy-D-manno-octulosonate cytidylyltransferase, EC 2.7.7.38
   KDO + CTP -> CMP-KDO + PPi + H+  (cytosol)
   Genes: pru:PRU_1308 or lyj:FKV23_08795

12. 2-Dehydro-3-deoxy-D-octonate-8-phosphate, EC 2.5.1.55, 4.1.2.16
   H2O + Phosphoenolpyruvate + D-Arabinose5-phosphate -> 3-Deoxy-D-manno-octulosonate8-phosphate + Phosphate  (cytosol)
   Genes: pdt:Prede_1924

13. D-Glycero-Beta-D-Manno-Heptose-7-Phosphate Aldose-Ketose-Isomerase, EC 5.3.1.28
   Sedoheptulose7-phosphate <-> D-Glycero-D-manno-heptose7-phosphate  (cytosol)

14. Atp:D-Glycero-Beta-D-Manno-Heptose 7-Phosphate 1-Phosphotransferase, EC 2.7.1.167
   ATP + D-Glycero-D-manno-heptose7-phosphate <-> D-Glycero-D-manno-heptose1-7-bisphosphate + ADP + H+  (cytosol)

15. D-Glycero-Beta-D-Manno-Heptose 1,7-Bisphosphate 7-Phosphohydrolase, EC 3.1.3.82
   D-Glycero-D-manno-heptose1-7-bisphosphate + H2O <-> D-Glycero-D-manno-heptose1-phosphate + Phosphate  (cytosol)

16. D-glycero-D-manno-hepose 1-phosphate adenyltransferase, EC 2.7.7.70
   ATP + D-Glycero-D-manno-heptose1-phosphate -> ADP-D-glycero-D-manno-heptose + PPi  (cytosol)

17. ADP-D-glycero-D-manno-heptose 6-epimerase, EC 5.1.3.20
   ADP-D-glycero-D-manno-heptose <-> ADP-L-glycero-D-manno-heptose  (cytosol)

Genes: peo:AS203_02080, peo:AS203_01225, pro:HMPREF0669_00494, pdn:HMPREF9137_0004, peo:AS203_01945, bacc:BRDCF_p905, pru:PRU_1308, lyj:FKV23_08795, pit:PIN17_A0664, pdt:Prede_2670, pdt:Prede_0554, pdt:Prede_1924, poc:NCTC13071_02495, btrh:F543_17070